Exchange/demand reaction in Campylobacter jejuni subsp jejuni P854
Subsystem of AGORA2 Campylobacter jejuni subsp jejuni P854, a genome-scale metabolic model of Campylobacter jejuni subsp jejuni P854, version 2.01. It holds 109 reactions and 104 genes.

- ATP + Water -> ADP + proton + hydrogenphosphate in the cytosol. Demand for ATP, Cytosolic, no gene assigned.
- -> DNA replication in the cytosol. DNA replication, encoded by unknown genes and (IB90_RS08880 or WP_044261795.1) and IB90_RS04950 and (IB90_RS01700 or WP_002853013.1) and WP_044261758.1 and IB90_RS08875 and unknown genes and IB90_RS05115 and IB90_RS05555 and (WP_044261744.1 or IB90_RS08390 or IB90_RS01315) and unknown genes and (IB90_RS01485 or WP_044260422.1) and IB90_RS08870 and unknown gene and IB90_RS03920 and unknown gene and (IB90_RS08635 or WP_044261765.1) and unknown gene.
- -> Protein biosynthesis in the cytosol. Protein biosynthesis, encoded by IB90_RS08240 and IB90_RS01705 and IB90_RS05935 and IB90_RS08710 and IB90_RS09290 and IB90_RS02770 and IB90_RS08155 and IB90_RS04220 and IB90_RS07955 and (IB90_RS01240 or WP_002862109.1) and IB90_RS08745 and IB90_RS08715 and IB90_RS07620 and IB90_RS08670 and IB90_RS04175 and IB90_RS08170 and IB90_RS08685 and IB90_RS08690 and IB90_RS03695 and IB90_RS07630 and IB90_RS08695 and IB90_RS07175 and IB90_RS08675 and IB90_RS08735 and IB90_RS01115 and IB90_RS03425 and IB90_RS07605 and IB90_RS01800 and IB90_RS07655 and IB90_RS01695 and IB90_RS08705 and IB90_RS03490 and unknown gene and IB90_RS07625 and IB90_RS00370 and IB90_RS03830 and IB90_RS02135 and IB90_RS04990 and IB90_RS08665 and IB90_RS04160 and IB90_RS00365 and IB90_RS03135 and IB90_RS02990 and IB90_RS08145 and IB90_RS08660 and unknown gene and IB90_RS04315 and unknown gene and IB90_RS05020 and IB90_RS08740 and unknown gene and IB90_RS08655 and IB90_RS08700 and unknown gene and IB90_RS08680 and IB90_RS04225 and IB90_RS08150 and IB90_RS02185 and IB90_RS06995 and IB90_RS08720 and IB90_RS03420 and IB90_RS05300 and (IB90_RS00385 or WP_002859775.1) and IB90_RS04525 and IB90_RS08725 and IB90_RS01110 and IB90_RS08650 and IB90_RS08160 and IB90_RS09530 and IB90_RS07600 and IB90_RS01655 and IB90_RS03130 and IB90_RS05195 and IB90_RS08730 and IB90_RS04970 and IB90_RS07780 and IB90_RS01645.
- -> RNA transcription in the cytosol. RNA transcription, encoded by (IB90_RS09295 or WP_002853349.1) and IB90_RS08165 and IB90_RS07610 and IB90_RS07160 and IB90_RS07615 and IB90_RS02065 and unknown gene and (IB90_RS09110 or WP_044261828.1) and IB90_RS08375 and unknown genes and IB90_RS07730 and IB90_RS04975.
Boundary reactions, cytosol, leaves the system: 4-Hydroxy-benzyl alcohol; 5-deoxyribose; 5-Methylthio-D-ribose; glycolaldehyde.
Boundary reactions, extracellular space, both ways: meso-2,6-Diaminoheptanedioate; 2-Demethylmenaquinone 8; 4-Aminobenzoate; 7-Aminoclonazepam; chenodeoxycholate; Acetate; Adenine; 2-Oxoglutarate; L-alanine; L-alanyl-L-aspartate; L-alanyl-L-glutamine; L-alanyl-L-glutamate; L-alanylglycine; L-alanyl-L-histidine; L-alanyl-L-leucine; L-alanyl-L-threonine; 7-Amino Nitrozepam; L-asparagine; L-aspartate; benzoate; Benzamide; calcium(2+); Cadmium; L-cysteinylglycine; Chloramphenicol; Cholate; Citrate; Chloride; Carbon dioxide; Co2+; Cu2+; L-cysteine; Clonazepam; deoxycholic acid; glycochenodeoxycholate; Fe2+; Fe3+; Ferrichrome; Folate; Fumarate; glycolaldehyde; glycocholate; L-glutamate; Glycine; Glycyl-L-asparagine; Glycyl-L-aspartate; Glycerol; Gly-Cys; Glycyl-L-glutamine; Glycyl-L-glutamate; Glycylleucine; Glycyl-L-methionine; Glycylphenylalanine; Glycylproline; Glycyl-L-tyrosine; proton; Water; Hydrogen sulfide; Hg2+; L-isoleucine; potassium; D-lactate; L-lactate; L-leucine; L-malate; D-Methionine; L-methionine; L-methionyl-L-alanine; L-methionine-R-sulfoxide; L-Methionine Sulfoxide; magnesium; Mn2+; Menaquinone 7; Menaquinone 8; Sodium; Nicotinate; Nicotinamide; Nitrosochloramphenicol; Ammonium; NMN; Nitrazepam, Benzalin, Neozepam; O2; Lead; Protoheme; hydrogenphosphate; L-proline; Pyruvate; Ubiquinone-8; Riboflavin; L-serine; Siroheme; sulfate; Spermidine; Succinate; Taurine; taurocholate; taurochenodeoxycholate; Taurodeoxycholic acid; L-valine; Zinc.
Boundary reactions, cytosol, both ways: Produced biomass.